Alanine, aspartate and glutamate metabolism in an organism or community that the file does not name
Subsystem of Genome-scale metabolic model for hepatocytes, iHepatocytes2322 (RyanYip-Kat/scCompass), a genome-scale metabolic model of an organism or community that the file does not name. It holds 38 reactions.

1. HMR_3822, EC 1.5.1.12
   1-pyrroline-5-carboxylate + 2 H2O + NAD+ => glutamate + H+ + NADH  (mitochondrion)

2. HMR_3802, EC 1.4.1.3
   AKG + H+ + NADH + NH3 <=> glutamate + H2O + NAD+  (mitochondrion)

3. HMR_3804, EC 1.4.1.3
   AKG + H+ + NADPH + NH3 <=> glutamate + H2O + NADP+  (mitochondrion)

4. HMR_3827, EC 2.6.1.1
   AKG + aspartate <=> glutamate + OAA  (mitochondrion)

5. HMR_4109, EC 2.6.1.2
   AKG + alanine <=> glutamate + pyruvate  (mitochondrion)

6. HMR_4693, EC 2.6.1.19
   4-aminobutyrate + AKG <=> glutamate + succinate semialdehyde  (mitochondrion)

7. HMR_4287, EC 1.2.1.16
   H2O + NADP+ + succinate semialdehyde => H+ + NADPH + succinate  (mitochondrion)

8. HMR_4197, EC 2.6.1.15, 2.6.1.63
   glutamine + pyruvate => 2-oxoglutaramate + alanine  (mitochondrion)

9. HMR_4115, EC 3.5.1.3
   2-oxoglutaramate + H2O => AKG + NH3  (mitochondrion)

10. HMR_3865, EC 2.6.1.1, 2.6.1.7
   3-sulfinoalanine + AKG => 3-sulfinylpyruvic acid + glutamate  (mitochondrion)

11. HMR_6780, EC 2.6.1.5, 2.6.1.57, 2.6.1.1
   AKG + tyrosine => 4-hydroxyphenylpyruvate + glutamate  (mitochondrion)

12. HMR_3870, EC 1.8.1.7
   GSSG + H+ + NADPH => 2 GSH + NADP+  (mitochondrion)

13. HMR_3873, EC 6.3.4.16
   2 ATP + CO2 + H2O + NH3 => 2 ADP + carbamoyl-phosphate + Pi  (mitochondrion)

14. HMR_3892, EC 3.5.1.2, 3.5.1.38
   glutamine + H2O => glutamate + NH3  (mitochondrion)

15. HMR_4118, EC 1.8.1.7
   GSSG + H+ + NADPH => 2 GSH + NADP+  (cytosol)

16. HMR_6972, EC 2.3.2.4
   5-oxoproline + GSH <=> gamma-glutamylglutathione  (cytosol)

17. HMR_6968, EC 2.3.1.1
   CoA + N-acetyl-L-asparagine <=> acetyl-CoA + asparagine  (mitochondrion)

18. HMR_8626
   acetyl-CoA + aspartate => CoA + N-acetyl-L-aspartate  (mitochondrion)

19. HMR_3862, EC 3.4.19.5
   asparagine + H2O => aspartate + NH3  (mitochondrion)

20. HMR_6969, EC 3.5.1.15
   H2O + N-acetyl-L-asparagine <=> acetate + asparagine  (cytosol)

21. HMR_4172, EC 3.5.1.1, 3.5.1.38
   asparagine + H2O => aspartate + NH3  (cytosol)

22. HMR_3811, EC 6.3.4.5
   aspartate + ATP + citrulline => AMP + argininosuccinate + PPi  (cytosol)

23. HMR_3813, EC 4.3.2.1
   arginine + fumarate <=> argininosuccinate  (cytosol)

24. HMR_3829, EC 2.6.1.1
   AKG + aspartate <=> glutamate + OAA  (cytosol)

25. HMR_3890, EC 6.3.1.2
   ATP + glutamate + NH3 => ADP + glutamine + Pi  (cytosol)

26. HMR_9802, EC 3.5.1.2, 3.5.1.38
   glutamine + H2O => glutamate + NH3  (cytosol)

27. HMR_3899, EC 2.6.1.2
   AKG + alanine <=> glutamate + pyruvate  (cytosol)

28. HMR_4690, EC 4.1.1.15
   glutamate => 4-aminobutyrate + CO2  (cytosol)

29. HMR_6970, EC 2.6.1.2
   (S)-2-aminobutanoate + AKG <=> 2-oxobutyrate + glutamate  (cytosol)

30. HMR_4196, EC 2.6.1.15, 2.6.1.63
   glutamine + pyruvate => 2-oxoglutaramate + alanine  (cytosol)

31. HMR_4114, EC 3.5.1.3
   2-oxoglutaramate + H2O => AKG + NH3  (cytosol)

32. HMR_7642
   D-alanine <=> alanine  (cytosol)

33. HMR_3903, EC 6.3.5.4
   aspartate + ATP + glutamine + H2O => AMP + asparagine + glutamate + PPi  (cytosol)

34. HMR_3831, EC 4.3.1.1
   aspartate => fumarate + NH3  (cytosol)

35. HMR_6971, EC 2.3.2.4
   (S)-2-aminobutanoate + 5-oxoproline <=> gamma-L-glutamyl-L-alpha-aminobutyrate  (cytosol)

36. HMR_7641, EC 1.4.3.1
   D-aspartate + H2O + O2 => H2O2 + NH3 + OAA  (compartment p)

37. HMR_8628, EC 3.5.1.15
   H2O + N-acetyl-L-aspartate => acetate + aspartate  (cytosol)

38. HMR_8654, EC 6.3.4.16
   2 ATP + H+ + HCO3- + NH3 => 2 ADP + carbamoyl-phosphate + Pi  (mitochondrion)